EMBL GEMs Kingella denitrificans ATCC 33394: Cysteine Metabolism
Organism: Kingella denitrificans ATCC 33394
11 reactions and 11 genes.
The model file names no subsystems; reactions are grouped by the subsystem or pathway that their identifiers have in BiGG, VMH, KEGG or MetaCyc, so a group may be only a fragment of its pathway.

1. Alanyl aminopeptidase (cys-gly) (AMPTASECG), EC 3.4.13.18
   Cys-Gly + H2O => L-Cysteine + Glycine  (cytosol)
   Genes: pepN [WP_003781909_1] or I6I17_RS09320 [WP_003782438_1] or I6I17_RS06250 [WP_040564159_1]

2. Cysteine synthase  Thiosulfate (AHSERL4), EC 2.5.1.47, 2.5.1.49, 4.2.99.8
   O-Acetyl-L-serine + Reduced thioredoxin + Thiosulfate <=> Acetate + L-Cysteine + H+ + Sulfite + Oxidized thioredoxin  (cytosol)

3. Cysteine Desulfhydrase (CYSDS), EC 4.4.1.8
   L-Cysteine + H2O => Hydrogen sulfide + Ammonium + Pyruvate  (cytosol)
   Genes: metZ [WP_003781885_1] or I6I17_RS10460 [WP_003782808_1]

4. Cysteine synthase (CYSS), EC 2.5.1.65
   O-Acetyl-L-serine + Hydrogen sulfide => Acetate + L-Cysteine + H+  (cytosol)
   Genes: cysK [WP_003782696_1]

5. Cysteine desulfurase (CYSDSF)
   L-Cysteine => L-Alanine + Sulfur  (cytosol)
   Genes: I6I17_RS09320 [WP_003782438_1]

6. Sulfate adenyltransferase (SADT2), EC 2.7.7.4
   ATP + GTP + H2O + Sulfate => Adenosine 5'-phosphosulfate + GDP + Phosphate + Diphosphate  (cytosol)
   Genes: tuf [WP_003784924_1]

7. Adenylyl-sulfate kinase (ADSK), EC 2.7.1.25
   Adenosine 5'-phosphosulfate + ATP => ADP + H+ + 3'-Phosphoadenylyl sulfate  (cytosol)

8. Phosphoadenylyl-sulfate reductase (thioredoxin) (PAPSR), EC 1.8.4.8
   3'-Phosphoadenylyl sulfate + Reduced thioredoxin => 2 H+ + Adenosine 3',5'-bisphosphate + Sulfite + Oxidized thioredoxin  (cytosol)
   Genes: trxA [WP_040564129_1]

9. 3',5'-bisphosphate nucleotidase (BPNT), EC 3.1.3.7
   H2O + Adenosine 3',5'-bisphosphate => AMP + Phosphate  (cytosol)

10. Phosphoadenylyl-sulfate reductase (glutaredoxin) (PAPSR2), EC 1.8.4.8
   Glutaredoxin (reduced) + 3'-Phosphoadenylyl sulfate => Glutaredoxin (oxidized) + 2 H+ + Adenosine 3',5'-bisphosphate + Sulfite  (cytosol)
   Genes: I6I17_RS02470 [WP_003784050_1] or grxD [WP_040564197_1]

11. Serine O-acetyltransferase (SERAT), EC 2.3.1.30
   Acetyl-CoA + L-Serine <=> O-Acetyl-L-serine + CoA  (cytosol)
   Genes: cysE [WP_003780805_1]